Pyrimidine catabolism in Pseudomonas putida KT2440
Subsystem of cdm-no_metals_controlContext_Model (extrevaro/e-merlin), a genome-scale metabolic model of Pseudomonas putida KT2440. It holds 5 reactions and 5 genes.
The model file names no subsystems; reactions are grouped by the subsystem or pathway that their identifiers have in BiGG, VMH, KEGG or MetaCyc, so a group may be only a fragment of its pathway.

reaction | equation | compartment | EC | gene rule | PMID
DHPM1: Dihydropyrimidinase (5,6-dihydrouracil) | 5,6-dihydrouracil + H2O -> N-Carbamoyl-beta-alanine + H+ | cytosol | 3.5.2.2 | PP_4036 | -
UPPN: B-ureidopropionase | N-Carbamoyl-beta-alanine + 2 H+ + H2O -> Beta-Alanine + CO2 + Ammonium | cytosol | 3.5.1.6 | PP_0614 or PP_4034 | -
DHPM2: Dihydropyrimidinase (dihydrothymine) | 5,6-Dihydrothymine + H2O -> 3-Ureidoisobutyrate + H+ | cytosol | 3.5.2.2 | PP_4036 | -
DURAD: Dihydrouracil dehydrogenase (NADP) | 5,6-dihydrouracil + NADP+ <-> H+ + NADPH + Uracil | cytosol | 1.3.1.2 | PP_4037 and PP_4038 | -
DURAD2: Dihydrothymin dehydrogenase (NADP) | 5,6-Dihydrothymine + NADP+ <-> H+ + NADPH + Thymine C5H6N2O2 | cytosol | 1.3.1.2 | PP_4037 and PP_4038 | -